# Metabolic pathways - Elizabethkingia sp. JS20170427COW (part 6 of 6)
KEGG pathway elt01100
Organism: Elizabethkingia sp. JS20170427COW (Prokaryotes > Bacteria > Bacteroidota > Elizabethkingia)
The steps and any description are KEGG's general ones. This genome's genes are matched to them by orthology.

[Further reactions]
* Pyridoxal phosphate <=> Pyridoxamine phosphate. Pyridoxamine phosphate + H2O + Oxygen <=> Pyridoxal phosphate + Ammonia + Hydrogen peroxide (R00277, EC 1.4.3.5). Catalysed by pyridoxamine 5'-phosphate oxidase: pdxH.
* Pyridoxamine phosphate <=> Pyridoxamine. ATP + Pyridoxamine <=> ADP + Pyridoxamine phosphate (R02493, EC 2.7.1.35). Catalysed by pyridoxine kinase: FGE20_10765.
* 2-Dehydro-3-deoxy-D-gluconate <=> (4S)-4,6-Dihydroxy-2,5-dioxohexanoate. 2-Dehydro-3-deoxy-D-gluconate + NAD+ <=> (4S)-4,6-Dihydroxy-2,5-dioxohexanoate + NADH + H+ (R01542, EC 1.1.1.127). Catalysed by 2-dehydro-3-deoxy-D-gluconate 5-dehydrogenase: FGE20_09145.
* O-Phospho-L-serine <=> L-Cysteine. O-Phospho-L-serine + Hydrogen sulfide <=> L-Cysteine + Orthophosphate (R07274, EC 2.5.1.47). Catalysed by cysteine synthase: cysK.
* Thiamine <=> 5-(2-Hydroxyethyl)-4-methylthiazole + 4-Amino-5-hydroxymethyl-2-methylpyrimidine. Thiamine + H2O <=> 4-Amino-5-hydroxymethyl-2-methylpyrimidine + 5-(2-Hydroxyethyl)-4-methylthiazole + H+ (R02133, EC 3.5.99.2). Catalysed by thiaminase (transcriptional activator TenA): FGE20_10730.
* 4-Amino-5-aminomethyl-2-methylpyrimidine <=> 4-Amino-5-hydroxymethyl-2-methylpyrimidine. 4-Amino-5-aminomethyl-2-methylpyrimidine + H2O <=> 4-Amino-5-hydroxymethyl-2-methylpyrimidine + Ammonia (R09993, EC 3.5.99.2). Catalysed by thiaminase (transcriptional activator TenA): FGE20_10730.
* Thymidine <=> dTMP. ATP + Thymidine <=> ADP + dTMP (R01567, EC 2.7.1.21). Catalysed by thymidine kinase: FGE20_04940.
* dTTP <=> dTMP. dTTP + H2O <=> dTMP + Diphosphate (R11323, EC 3.6.1.-). Catalysed by nucleoside triphosphate pyrophosphatase: maf.
* Thymidine <=> dTMP. dTMP + H2O <=> Thymidine + Orthophosphate (R01569, EC 3.1.3.5). Catalysed by 5'/3'-nucleotidase: surE.
* 3-Hydroxypimeloyl-CoA <=> 3-Oxopimeloyl-CoA. 3-Hydroxypimeloyl-CoA + NAD+ <=> 3-Oxopimeloyl-CoA + NADH + H+ (R05305, EC 1.1.1.35). Catalysed by 3-hydroxyacyl-CoA dehydrogenase: FGE20_00670.
* 3-Oxopimeloyl-CoA <=> Glutaryl-CoA. 3-Oxopimeloyl-CoA + CoA <=> Glutaryl-CoA + Acetyl-CoA (R05586, EC 2.3.1.16). Catalysed by acetyl-CoA acyltransferase: FGE20_00675.
* Biotin <=> Biotinyl-5'-AMP. ATP + Biotin <=> Diphosphate + Biotinyl-5'-AMP (R01074, EC 6.3.4.15). Catalysed by BirA family transcriptional regulator, biotin operon repressor / biotin---[acetyl-CoA-carboxylase] ligase: FGE20_04390.
* Biotinyl-5'-AMP <=> Holo-[carboxylase]. Biotinyl-5'-AMP + Apo-[carboxylase] <=> AMP + Holo-[carboxylase] (R05145, EC 6.3.4.15). Catalysed by BirA family transcriptional regulator, biotin operon repressor / biotin---[acetyl-CoA-carboxylase] ligase: FGE20_04390.
* HCO3- <=> CO2. HCO3- + H+ <=> CO2 + H2O (R10092, EC 4.2.1.1). Catalysed by carbonic anhydrase: FGE20_06530, FGE20_07840.
* Starch <=> alpha-D-Glucose. Starch + H2O <=> D-Glucose + Starch (R01790, EC 3.2.1.3). Catalysed by glucan 1,4-alpha-glucosidase: FGE20_00180, FGE20_04080.
* 4a-Hydroxytetrahydrobiopterin <=> Dihydrobiopterin. 4a-Hydroxytetrahydrobiopterin <=> Dihydrobiopterin + H2O (R04734, EC 4.2.1.96). Catalysed by 4a-hydroxytetrahydrobiopterin dehydratase: FGE20_10195.
* Tetrahydrobiopterin <=> 7,8-Dihydrobiopterin. Tetrahydrobiopterin + NADP+ <=> 7,8-Dihydrobiopterin + NADPH + H+ (R11765, EC 1.5.1.3). Catalysed by dihydrofolate reductase: FGE20_03485.
* O-Acetyl-L-serine <=> S-Sulfo-L-cysteine. O-Acetyl-L-serine + Thiosulfate <=> S-Sulfo-L-cysteine + Acetate (R03132, EC 2.5.1.144). Catalysed by S-sulfo-L-cysteine synthase (O-acetyl-L-serine-dependent): cysM (FGE20_03825).
* N-Acetylneuraminate <=> N-Acetyl-D-mannosamine. N-Acetylneuraminate <=> N-Acetyl-D-mannosamine + Pyruvate (R01811, EC 4.1.3.3). Catalysed by N-acetylneuraminate lyase: FGE20_11200.
* Galactosylceramide <=> GM4. Galactosylceramide + N-Acetylneuraminate <=> GM4 + H2O (R04018, EC 3.2.1.18). Catalysed by sialidase-1: FGE20_10510.
* (GalNAc)2 (GlcA)1 (S)2 <=> DWA-2. G12336 + H2O <=> DWA-2 + N-Acetylgalactosamine 4-sulfate (R07825, EC 3.2.1.35). Catalysed by hyaluronoglucosaminidase: FGE20_09735.
* Propanoate <=> Propanoyl-CoA. ATP + Propanoate + CoA <=> AMP + Diphosphate + Propanoyl-CoA (R00925, EC 6.2.1.1). Catalysed by acetyl-CoA synthetase: acs.
* D-Tagatose 6-phosphate <=> D-Tagatose 1,6-bisphosphate. D-Tagatose 6-phosphate + ATP <=> D-Tagatose 1,6-bisphosphate + ADP (R03236, EC 2.7.1.11). Catalysed by 6-phosphofructokinase 1: pfkA.
* D-Tagatose 6-phosphate <=> D-Tagatose 1,6-bisphosphate. CTP + D-Tagatose 6-phosphate <=> CDP + D-Tagatose 1,6-bisphosphate (R03237, EC 2.7.1.11). Catalysed by 6-phosphofructokinase 1: pfkA.
* D-Tagatose 6-phosphate <=> D-Tagatose 1,6-bisphosphate. UTP + D-Tagatose 6-phosphate <=> UDP + D-Tagatose 1,6-bisphosphate (R03238, EC 2.7.1.11). Catalysed by 6-phosphofructokinase 1: pfkA.
* D-Tagatose 6-phosphate <=> D-Tagatose 1,6-bisphosphate. ITP + D-Tagatose 6-phosphate <=> IDP + D-Tagatose 1,6-bisphosphate (R03239, EC 2.7.1.11). Catalysed by 6-phosphofructokinase 1: pfkA.
* L-Glutamate 5-semialdehyde <=> L-Glutamate. L-Glutamate 5-semialdehyde + NAD+ + H2O <=> L-Glutamate + NADH + H+ (R00245, EC 1.2.1.88). Catalysed by 1-pyrroline-5-carboxylate dehydrogenase: pruA.
* 3'-Phosphoadenylyl sulfate <=> Adenylyl sulfate. 3'-Phosphoadenylyl sulfate + H2O <=> Adenylyl sulfate + Orthophosphate (R00508, EC 3.1.3.7). Catalysed by bifunctional oligoribonuclease and PAP phosphatase NrnA: FGE20_06015.
* Lactose <=> alpha-D-Glucose + D-Galactose. Lactose + H2O <=> alpha-D-Glucose + D-Galactose (R01678, EC 3.2.1.23). Catalysed by beta-galactosidase: FGE20_03240, FGE20_06865, FGE20_07695, FGE20_08250, FGE20_09830.
* Raffinose <=> Sucrose. Raffinose + H2O <=> D-Galactose + Sucrose (R01103, EC 3.2.1.22). Catalysed by alpha-galactosidase: FGE20_09015.
* Melibiose <=> D-Glucose. Melibiose + H2O <=> D-Galactose + D-Glucose (R01101, EC 3.2.1.22). Catalysed by alpha-galactosidase: FGE20_09015.
* D-Gal alpha 1->6D-Gal alpha 1->6D-Glucose <=> D-Galactose. D-Gal alpha 1->6D-Gal alpha 1->6D-Glucose + H2O <=> D-Galactose + Melibiose (R05549, EC 3.2.1.22). Catalysed by alpha-galactosidase: FGE20_09015.
* Raffinose <=> Stachyose. Stachyose + H2O <=> Raffinose + D-Galactose (R03634, EC 3.2.1.22). Catalysed by alpha-galactosidase: FGE20_09015.
* sn-Glycerol 3-phosphate <=> Glycerone phosphate. sn-Glycerol 3-phosphate + NAD+ <=> Glycerone phosphate + NADH + H+ (R00842, EC 1.1.1.94). Catalysed by glycerol-3-phosphate dehydrogenase (NAD(P)+): FGE20_09855.
* sn-Glycerol 3-phosphate <=> Glycerone phosphate. sn-Glycerol 3-phosphate + NADP+ <=> Glycerone phosphate + NADPH + H+ (R00844, EC 1.1.1.94). Catalysed by glycerol-3-phosphate dehydrogenase (NAD(P)+): FGE20_09855.
* N-Acetyl-D-glucosamine 6-phosphate <=> D-Glucosamine 6-phosphate. N-Acetyl-D-glucosamine 6-phosphate + H2O <=> D-Glucosamine 6-phosphate + Acetate (R02059, EC 3.5.1.25). Catalysed by N-acetylglucosamine-6-phosphate deacetylase: FGE20_00240.
* 1-Aminocyclopropane-1-carboxylate <=> 2-Oxobutanoate. 1-Aminocyclopropane-1-carboxylate + H2O <=> 2-Oxobutanoate + Ammonia (R00997, EC 3.5.99.7). Catalysed by 1-aminocyclopropane-1-carboxylate deaminase: FGE20_01985.
* Phytic acid <=> D-myo-Inositol 1,2,4,5,6-pentakisphosphate. Phytic acid + H2O <=> D-myo-Inositol 1,2,4,5,6-pentakisphosphate + Orthophosphate (R03371, EC 3.1.3.8). Catalysed by 3-phytase: FGE20_00505.
* Lactosylceramide <=> Globotriaosylceramide. H2O + Globotriaosylceramide <=> D-Galactose + Lactosylceramide (R05961, EC 3.2.1.22). Catalysed by alpha-galactosidase: FGE20_09015.
* Globotriaosylceramide <=> Globoside. H2O + Globoside <=> N-Acetyl-D-galactosamine + Globotriaosylceramide (R05963, EC 3.2.1.52). Catalysed by hexosaminidase: FGE20_10025, FGE20_10910, FGE20_11010.
* GM3 <=> GM2. GM2 + H2O <=> GM3 + N-Acetyl-D-galactosamine (R06004, EC 3.2.1.52). Catalysed by hexosaminidase: FGE20_10025, FGE20_10910, FGE20_11010.
* 5-Dehydro-4-deoxy-D-glucuronate <=> (4S)-4,6-Dihydroxy-2,5-dioxohexanoate (R04383, EC 5.3.1.17). Catalysed by 4-deoxy-L-threo-5-hexosulose-uronate ketol-isomerase: kduI (FGE20_09140).
* Cardiolipin <=> Phosphatidylglycerol. 2 Phosphatidylglycerol <=> Cardiolipin + Glycerol (R07390, EC 2.7.8.-). Catalysed by cardiolipin synthase A/B: cls (FGE20_02105).
* D-Glucose 6-phosphate <=> D-Glucose. ATP + D-Glucose <=> ADP + D-Glucose 6-phosphate (R00299, EC 2.7.1.2). Catalysed by glucokinase: glk.
* D-Glucose 6-phosphate <=> D-Fructose 6-phosphate (R00771, EC 5.3.1.9). Catalysed by glucose-6-phosphate isomerase: FGE20_05505.
* Lactosylceramide <=> Glucosylceramide. Lactosylceramide + H2O <=> Glucosylceramide + D-Galactose (R03355, EC 3.2.1.23). Catalysed by beta-galactosidase: FGE20_03240, FGE20_06865, FGE20_07695, FGE20_08250, FGE20_09830.
* Lactosylceramide sulfate <=> Gangliotriaosylceramide-II3 sulfate. Gangliotriaosylceramide-II3 sulfate + H2O <=> Lactosylceramide sulfate + N-Acetyl-D-galactosamine (R12963, EC 3.2.1.52). Catalysed by hexosaminidase: FGE20_10025, FGE20_10910, FGE20_11010.
* Glutathione <=> Cys-Gly. Glutathione + H2O <=> Cys-Gly + L-Glutamate (R00494, EC 3.4.19.13). Catalysed by gamma-glutamyltranspeptidase / glutathione hydrolase: ggt (FGE20_00245).
* Cys-Gly <=> Glycine + L-Cysteine. Cys-Gly + H2O <=> L-Cysteine + Glycine (R00899, EC 3.4.11.2, 3.4.13.-). Catalysed by aminopeptidase N: FGE20_06870; dipeptidase D: FGE20_02035.
* Glutathione <=> (5-L-Glutamyl)-L-amino acid. Glutathione + L-Amino acid <=> Cys-Gly + (5-L-Glutamyl)-L-amino acid (R01262, EC 2.3.2.2). Catalysed by gamma-glutamyltranspeptidase / glutathione hydrolase: ggt.
* R-S-Glutathione <=> R-S-Cysteinylglycine. R-S-Glutathione + H2O <=> R-S-Cysteinylglycine + L-Glutamate (R03916, EC 2.3.2.2). Catalysed by gamma-glutamyltranspeptidase / glutathione hydrolase: ggt.
* R-S-Cysteinylglycine <=> S-Substituted L-cysteine. R-S-Cysteinylglycine + H2O <=> S-Substituted L-cysteine + Glycine (R04951, EC 3.4.11.2, 3.4.13.-). Catalysed by aminopeptidase N: FGE20_06870; dipeptidase D: FGE20_02035.
* Glutathione disulfide <=> Glutathione. Hydrogen peroxide + 2 Glutathione <=> Glutathione disulfide + 2 H2O (R00274, EC 1.11.1.9). Catalysed by glutathione peroxidase: FGE20_01230.
* L-Fucono-1,5-lactone <=> L-Fuconate. L-Fucono-1,5-lactone + H2O <=> L-Fuconate (R10689, EC 3.1.1.120). Catalysed by L-fucono-1,5-lactonase: FGE20_09300.
* Nitroalkane <=> Nitrite. Ethylnitronate + Oxygen + Reduced FMN <=> Acetaldehyde + Nitrite + FMN + H2O (R00025, EC 1.13.12.16). Catalysed by nitronate monooxygenase: FGE20_02030.
* 4-Hydroxy-2-oxoglutarate <=> Glyoxylate. 4-Hydroxy-2-oxoglutarate <=> Pyruvate + Glyoxylate (R00470, EC 4.1.3.42). Catalysed by 2-dehydro-3-deoxyphosphogluconate aldolase / (4S)-4-hydroxy-2-oxoglutarate aldolase: FGE20_03920.
* L-Asparagine <=> L-Aspartate. L-Asparagine + H2O <=> L-Aspartate + Ammonia (R00485, EC 3.5.1.1). Catalysed by L-asparaginase: FGE20_06960, FGE20_10805; L-asparaginase / beta-aspartyl-peptidase: FGE20_01665.
* L-Asparagine <=> L-Aspartate. ATP + L-Aspartate + L-Glutamine + H2O <=> AMP + Diphosphate + L-Asparagine + L-Glutamate (R00578, EC 6.3.5.4). Catalysed by asparagine synthase (glutamine-hydrolysing): FGE20_02495.
* ITP <=> IMP. ITP + H2O <=> IMP + Diphosphate (R00720, EC 3.6.1.66). Catalysed by XTP/dITP diphosphohydrolase: rdgB.
* ITP <=> IDP. ATP + IDP <=> ADP + ITP (R00722, EC 2.7.4.6). Catalysed by nucleoside-diphosphate kinase: FGE20_00885.
* Dolichyl phosphate D-mannose <=> GDP-mannose + Dolichyl phosphate. GDP-mannose + Dolichyl phosphate <=> GDP + Dolichyl phosphate D-mannose (R01009, EC 2.4.1.83). Catalysed by dolichol-phosphate mannosyltransferase: FGE20_04370.
* D-Ribose <=> D-Ribose 5-phosphate. ATP + D-Ribose <=> ADP + D-Ribose 5-phosphate (R01051, EC 2.7.1.15). Catalysed by ribokinase: FGE20_02925.
* O-Acetyl-L-homoserine <=> L-Homocysteine. O-Acetyl-L-homoserine + Hydrogen sulfide <=> L-Homocysteine + Acetate (R01287, EC 2.5.1.49). Catalysed by O-acetylhomoserine (thiol)-lyase: FGE20_03540.
* 2-Oxosuccinamate <=> Oxaloacetate. 2-Oxosuccinamate + H2O <=> Oxaloacetate + Ammonia (R00348, EC 3.5.1.3). Catalysed by omega-amidase: FGE20_05040.
* Cob(I)alamin <=> Cobamide coenzyme. ATP + Cob(I)alamin <=> Triphosphate + Cobamide coenzyme (R01492, EC 2.5.1.17). Catalysed by cob(I)alamin adenosyltransferase: FGE20_02340.
* Deoxycytidine <=> dCMP. dCMP + H2O <=> Deoxycytidine + Orthophosphate (R01664, EC 3.1.3.5). Catalysed by 5'/3'-nucleotidase: surE.
* Deoxycytidine <=> dCMP. ATP + Deoxycytidine <=> ADP + dCMP (R01666, EC 2.7.1.74). Catalysed by deoxyadenosine/deoxycytidine kinase: FGE20_09475.
* Pyridoxal <=> Pyridoxamine. Pyridoxamine + H2O + Oxygen <=> Pyridoxal + Ammonia + Hydrogen peroxide (R01710, EC 1.4.3.5). Catalysed by pyridoxamine 5'-phosphate oxidase: pdxH.
* Pyridoxal <=> Pyridoxine. Pyridoxine + Oxygen <=> Pyridoxal + Hydrogen peroxide (R01711, EC 1.4.3.5). Catalysed by pyridoxamine 5'-phosphate oxidase: pdxH.
* (R)-S-Lactoylglutathione <=> (R)-Lactate. (R)-S-Lactoylglutathione + H2O <=> Glutathione + (R)-Lactate (R01736, EC 3.1.2.6). Catalysed by hydroxyacylglutathione hydrolase: FGE20_01535, FGE20_05720, FGE20_06835.
* O-Acetyl-L-homoserine <=> L-Homocysteine. O-Acetyl-L-homoserine + Thiosulfate + Thioredoxin + H+ <=> L-Homocysteine + Sulfite + Thioredoxin disulfide + Acetate (R02026). Catalysed by O-acetylhomoserine (thiol)-lyase: FGE20_03540.
* Nicotinamide-beta-riboside <=> Nicotinamide. Nicotinamide-beta-riboside + Orthophosphate <=> Nicotinamide + alpha-D-Ribose 1-phosphate (R02294, EC 2.4.2.1). Catalysed by purine-nucleoside phosphorylase: FGE20_03230.
* Nicotinamide-beta-riboside <=> Nicotinamide D-ribonucleotide. Nicotinamide D-ribonucleotide + H2O <=> Nicotinamide-beta-riboside + Orthophosphate (R02323, EC 3.1.3.5). Catalysed by 5'/3'-nucleotidase: surE.
* Nicotinamide D-ribonucleotide <=> NAD+. ATP + Nicotinamide D-ribonucleotide <=> Diphosphate + NAD+ (R00137, EC 2.7.7.18). Catalysed by nicotinate-nucleotide adenylyltransferase: FGE20_07135.
* 2,4-Diketo-3-deoxy-L-fuconate <=> (S)-Lactate. 2,4-Diketo-3-deoxy-L-fuconate + H2O <=> (S)-Lactate + Pyruvate (R10691, EC 3.7.1.26). Catalysed by 2,4-didehydro-3-deoxy-L-rhamnonate hydrolase: FGE20_09290.
* Deoxycytidine <=> Deoxyuridine. Deoxycytidine + H2O <=> Deoxyuridine + Ammonia (R02485, EC 3.5.4.5). Catalysed by cytidine deaminase: cdd.
* Deoxyuridine <=> dUMP. ATP + Deoxyuridine <=> ADP + dUMP (R02099, EC 2.7.1.21). Catalysed by thymidine kinase: FGE20_04940.
* Deoxyuridine <=> dUMP. dUMP + H2O <=> Deoxyuridine + Orthophosphate (R02102, EC 3.1.3.5). Catalysed by 5'/3'-nucleotidase: surE.
* Deoxyuridine <=> Uracil. Deoxyuridine + Orthophosphate <=> Uracil + 2-Deoxy-D-ribose 1-phosphate (R02484, EC 2.4.2.3, 2.4.2.1). Catalysed by uridine phosphorylase: FGE20_00915; purine-nucleoside phosphorylase: FGE20_03230.
* beta-D-Fructose 6-phosphate <=> alpha-D-Glucose 6-phosphate. alpha-D-Glucose 6-phosphate <=> beta-D-Fructose 6-phosphate (R02740, EC 5.3.1.9). Catalysed by glucose-6-phosphate isomerase: FGE20_05505.
* 2-Deoxy-D-ribose 5-phosphate <=> D-Glyceraldehyde 3-phosphate. 2-Deoxy-D-ribose 5-phosphate <=> D-Glyceraldehyde 3-phosphate + Acetaldehyde (R01066, EC 4.1.2.4). Catalysed by deoxyribose-phosphate aldolase: deoC (FGE20_10475).
* 2-Deoxy-D-ribose 5-phosphate <=> Deoxyribose. 2-Deoxy-D-ribose 5-phosphate + ADP <=> Deoxyribose + ATP (R02750, EC 2.7.1.15). Catalysed by ribokinase: FGE20_02925.
* 3-Oxoacyl-[acyl-carrier protein] <=> (3R)-3-Hydroxyacyl-[acyl-carrier protein]. (3R)-3-Hydroxyacyl-[acyl-carrier protein] + NADP+ <=> 3-Oxoacyl-[acyl-carrier protein] + NADPH + H+ (R02767, EC 1.1.1.100). Catalysed by 3-oxoacyl-[acyl-carrier protein] reductase: fabG, FGE20_10400.
* (3R)-3-Hydroxyacyl-[acyl-carrier protein] <=> trans-2,3-Dehydroacyl-[acyl-carrier protein]. (3R)-3-Hydroxyacyl-[acyl-carrier protein] <=> trans-2,3-Dehydroacyl-[acyl-carrier protein] + H2O (R10208, EC 4.2.1.59). Catalysed by UDP-3-O-[3-hydroxymyristoyl] N-acetylglucosamine deacetylase / 3-hydroxyacyl-[acyl-carrier-protein] dehydratase: FGE20_00280.
* UDP-N-acetylmuramoyl-L-alanine <=> UDP-N-acetylmuramoyl-L-alanyl-D-glutamate. ATP + UDP-N-acetylmuramoyl-L-alanine + D-Glutamate <=> ADP + Orthophosphate + UDP-N-acetylmuramoyl-L-alanyl-D-glutamate (R02783, EC 6.3.2.9). Catalysed by UDP-N-acetylmuramoylalanine--D-glutamate ligase: murD (FGE20_04645).
* UDP-N-acetylmuramoyl-L-alanyl-gamma-D-glutamyl-L-lysine <=> UDPMurNAc(oyl-L-Ala-D-gamma-Glu-L-Lys-D-Ala-D-Ala). ATP + UDP-N-acetylmuramoyl-L-alanyl-gamma-D-glutamyl-L-lysine + D-Alanyl-D-alanine <=> ADP + Orthophosphate + UDPMurNAc(oyl-L-Ala-D-gamma-Glu-L-Lys-D-Ala-D-Ala) (R04573, EC 6.3.2.10). Catalysed by Alr-MurF fusion protein: FGE20_04945; UDP-N-acetylmuramoyl-tripeptide--D-alanyl-D-alanine ligase: murF.
* UDPMurNAc(oyl-L-Ala-D-gamma-Glu-L-Lys-D-Ala-D-Ala) <=> MurAc(oyl-L-Ala-D-gamma-Glu-L-Lys-D-Ala-D-Ala)-diphospho-undecaprenol. UDPMurNAc(oyl-L-Ala-D-gamma-Glu-L-Lys-D-Ala-D-Ala) + di-trans,poly-cis-Undecaprenyl phosphate <=> UMP + MurAc(oyl-L-Ala-D-gamma-Glu-L-Lys-D-Ala-D-Ala)-diphospho-undecaprenol (R05629, EC 2.7.8.13). Catalysed by phospho-N-acetylmuramoyl-pentapeptide-transferase: FGE20_04650.
* MurAc(oyl-L-Ala-D-gamma-Glu-L-Lys-D-Ala-D-Ala)-diphospho-undecaprenol <=> Undecaprenyl-diphospho-N-acetylmuramoyl-(N-acetylglucosamine)-L-alanyl-gamma-D-glutamyl-L-lysyl-D-alanyl-D-alanine. MurAc(oyl-L-Ala-D-gamma-Glu-L-Lys-D-Ala-D-Ala)-diphospho-undecaprenol + UDP-N-acetyl-alpha-D-glucosamine <=> Undecaprenyl-diphospho-N-acetylmuramoyl-(N-acetylglucosamine)-L-alanyl-gamma-D-glutamyl-L-lysyl-D-alanyl-D-alanine + UDP (R05662, EC 2.4.1.227). Catalysed by UDP-N-acetylglucosamine--N-acetylmuramyl-(pentapeptide) pyrophosphoryl-undecaprenol N-acetylglucosamine transferase: murG.
* XTP <=> Xanthosine 5'-phosphate. XTP + H2O <=> Xanthosine 5'-phosphate + Diphosphate (R02720, EC 3.6.1.66). Catalysed by XTP/dITP diphosphohydrolase: rdgB.
* Pantetheine <=> Pantetheine 4'-phosphate. ATP + Pantetheine <=> ADP + Pantetheine 4'-phosphate (R02971, EC 2.7.1.33). Catalysed by type III pantothenate kinase: FGE20_05100.
* UDP-N-acetylmuramoyl-L-alanine <=> UDP-N-acetylmuramate. ATP + UDP-N-acetylmuramate + L-Alanine <=> ADP + Orthophosphate + UDP-N-acetylmuramoyl-L-alanine (R03193, EC 6.3.2.8). Catalysed by UDP-N-acetylmuramate--alanine ligase: FGE20_04630.
* 3'-AMP <=> Adenosine. 3'-AMP + H2O <=> Adenosine + Orthophosphate (R01562, EC 3.1.3.6). Catalysed by 5'/3'-nucleotidase: surE.
* 3'-UMP <=> Uridine. 3'-UMP + H2O <=> Uridine + Orthophosphate (R01877, EC 3.1.3.6). Catalysed by 5'/3'-nucleotidase: surE.
* Carbamate <=> Carbamoyl phosphate. ATP + Carbamate <=> ADP + Carbamoyl phosphate (R01395, EC 6.3.5.5). Catalysed by carbamoyl-phosphate synthase large subunit: carB; carbamoyl-phosphate synthase small subunit: carA.
* D-Allose 6-phosphate <=> D-Allulose 6-phosphate (R09030, EC 5.3.1.6). Catalysed by ribose 5-phosphate isomerase B: rpiB.
* L-Selenocysteine <=> L-Alanine + Hydrogen selenide. L-Selenocysteine + Reduced acceptor <=> Hydrogen selenide + L-Alanine + Acceptor (R03599, EC 4.4.1.16). Catalysed by cysteine desulfurase / selenocysteine lyase: FGE20_04795.
* Glutaminyl-tRNA <=> L-Glutamine. ATP + L-Glutamine + tRNA(Gln) <=> AMP + Diphosphate + Glutaminyl-tRNA (R03652, EC 6.1.1.18). Catalysed by glutaminyl-tRNA synthetase: FGE20_03310.
* Phylloquinone <=> Phylloquinol. Phylloquinone + NADH + H+ <=> Phylloquinol + NAD+ (R03816, EC 1.6.5.2). Catalysed by NAD(P)H dehydrogenase (quinone): FGE20_10145.
* L-Glutamyl-tRNA(Gln) <=> L-Glutamate. ATP + L-Glutamate + tRNA(Gln) <=> AMP + Diphosphate + L-Glutamyl-tRNA(Gln) (R03651, EC 6.1.1.24). Catalysed by nondiscriminating glutamyl-tRNA synthetase: FGE20_06145.
* 3'-CMP <=> Cytidine. 3'-CMP + H2O <=> Cytidine + Orthophosphate (R02370, EC 3.1.3.6). Catalysed by 5'/3'-nucleotidase: surE.
* Globoside <=> alpha-D-Galactosyl-(1->4)-beta-D-galactosyl-(1->4)-beta-D-glucosyl-(1<->1)-ceramide. alpha-D-Galactosyl-(1->4)-beta-D-galactosyl-(1->4)-beta-D-glucosyl-(1<->1)-ceramide + N-Acetyl-D-galactosamine <=> Globoside + H2O (R04184, EC 3.2.1.52). Catalysed by hexosaminidase: FGE20_10025, FGE20_10910, FGE20_11010.
* alpha-D-Galactosyl-(1->4)-beta-D-galactosyl-(1->4)-beta-D-glucosyl-(1<->1)-ceramide <=> Lactosylceramide. alpha-D-Galactosyl-(1->4)-beta-D-galactosyl-(1->4)-beta-D-glucosyl-(1<->1)-ceramide + H2O <=> D-Galactose + Lactosylceramide (R03618, EC 3.2.1.22). Catalysed by alpha-galactosidase: FGE20_09015.
* (2S,3S)-3-Hydroxy-2-methylbutanoyl-CoA <=> 2-Methylacetoacetyl-CoA. (2S,3S)-3-Hydroxy-2-methylbutanoyl-CoA + NAD+ <=> 2-Methylacetoacetyl-CoA + NADH + H+ (R04203, EC 1.1.1.35). Catalysed by 3-hydroxyacyl-CoA dehydrogenase: FGE20_01130.
* O-1-Alk-1-enyl-2-acyl-sn-glycero-3-phosphoethanolamine <=> 1-Alkenyl-2-acylglycerol. O-1-Alk-1-enyl-2-acyl-sn-glycero-3-phosphoethanolamine + H2O <=> 1-Alkenyl-2-acylglycerol + Ethanolamine phosphate (R07381, EC 3.1.4.3). Catalysed by phospholipase C: FGE20_10785.
* N-Acetyl-D-galactosaminyl-(N-acetylneuraminyl)-D-galactosyl-D-glucosylceramide <=> GM3. N-Acetyl-D-galactosaminyl-(N-acetylneuraminyl)-D-galactosyl-D-glucosylceramide + H2O <=> GM3 + N-Acetyl-D-galactosamine (R04586, EC 3.2.1.52). Catalysed by hexosaminidase: FGE20_10025, FGE20_10910, FGE20_11010.
* GM3 <=> Lactosylceramide. Lactosylceramide + N-Acetylneuraminate <=> GM3 + H2O (R03491, EC 3.2.1.18). Catalysed by sialidase-1: FGE20_10510.
* L-Selenocystathionine <=> Selenohomocysteine. L-Selenocystathionine + H2O <=> Selenohomocysteine + Ammonia + Pyruvate (R04941, EC 4.4.1.13). Catalysed by cysteine-S-conjugate beta-lyase: FGE20_08380.
* Selenohomocysteine <=> L-Selenomethionine. Selenohomocysteine + 5-Methyltetrahydropteroyltri-L-glutamate <=> L-Selenomethionine + Tetrahydropteroyltri-L-glutamate (R09365, EC 2.1.1.13, 2.1.1.14). Catalysed by 5-methyltetrahydrofolate--homocysteine methyltransferase: metH, FGE20_03390; 5-methyltetrahydropteroyltriglutamate--homocysteine methyltransferase: metE.
* L-Selenomethionine <=> Selenomethionyl-tRNA(Met). ATP + L-Selenomethionine + tRNA(Met) <=> AMP + Diphosphate + Selenomethionyl-tRNA(Met) (R04773, EC 6.1.1.10). Catalysed by methionyl-tRNA synthetase: metG (FGE20_00500).
* GA2 <=> Lactosylceramide. GA2 + H2O <=> Lactosylceramide + N-Acetyl-D-galactosamine (R03492, EC 3.2.1.52). Catalysed by hexosaminidase: FGE20_10025, FGE20_10910, FGE20_11010.
* Guanosine 3'-phosphate <=> Guanosine. Guanosine 3'-phosphate + H2O <=> Guanosine + Orthophosphate (R02148, EC 3.1.3.6). Catalysed by 5'/3'-nucleotidase: surE.
* Chloroacetic acid <=> Glycolate. Chloroacetic acid + H2O <=> Glycolate + Hydrochloric acid (R05287, EC 3.8.1.2). Catalysed by 2-haloacid dehalogenase: FGE20_08215.
* (R)-Lipoate <=> Lipoyl-AMP. ATP + (R)-Lipoate <=> Diphosphate + Lipoyl-AMP (R07770, EC 6.3.1.20). Catalysed by lipoate---protein ligase: FGE20_07640.
* (S)-2-Aminobutanoate <=> 2-Oxobutanoate. (S)-2-Aminobutanoate + 2-Oxoglutarate <=> 2-Oxobutanoate + L-Glutamate (R10991, EC 2.6.1.42). Catalysed by branched-chain amino acid aminotransferase: FGE20_11265.
* (R)-Lipoate <=> Enzyme N6-(lipoyl)lysine. ATP + (R)-Lipoate + [Lipoyl-carrier protein]-L-lysine <=> Protein N6-(lipoyl)lysine + AMP + Diphosphate (R11143, EC 6.3.1.20). Catalysed by lipoate---protein ligase: FGE20_07640.
* H. pylori KDO2-lipid IVA <=> Stearoyl-KDO2-lipid IVA. Octadecanoyl-[acyl-carrier protein] + H. pylori KDO2-lipid IVA <=> Stearoyl-KDO2-lipid IVA + Acyl-carrier protein (R12193, EC 2.3.1.-). Catalysed by Kdo2-lipid IVA lauroyltransferase/acyltransferase: FGE20_10295.
* (R)-Lipoate <=> Lipoylprotein. ATP + (R)-Lipoate + Glycine cleavage system H <=> Lipoylprotein + AMP + Diphosphate (R12433, EC 6.3.1.20). Catalysed by lipoate---protein ligase: FGE20_07640.
* Dihydrolipoate <=> Dihydrolipoyl-AMP. ATP + Dihydrolipoate <=> Dihydrolipoyl-AMP + Diphosphate (R12434). Catalysed by lipoate---protein ligase: FGE20_07640.
* beta-L-Fucopyranose <=> L-Fucono-1,5-lactone. beta-L-Fucopyranose + NADP+ <=> L-Fucono-1,5-lactone + NADPH + H+ (R13105, EC 1.1.1.435). Catalysed by L-fucose dehydrogenase: FGE20_09310.
* Acyl-[acyl-carrier protein] + Malonyl-[acyl-carrier protein] <=> 3-Oxoacyl-[acyl-carrier protein] + CO2 + Acyl-carrier protein (R02768, EC 2.3.1.179). Catalysed by 3-oxoacyl-[acyl-carrier-protein] synthase II: fabF.

[Other genes on the map]
* FGE20_09205: cytochrome oxidase subunit I [K00404; EC 7.1.1.9]
* FGE20_09200: cytochrome c [K00405]
* FGE20_05570: c-type cytochrome [K00406]
* FGE20_08075: c-type cytochrome [K00406]
* atpB (FGE20_01950): F0F1 ATP synthase subunit A [K02108]
* FGE20_01940: F0F1 ATP synthase subunit B [K02109]
* atpE (FGE20_01945): ATP synthase F0 subunit C [K02110]
* FGE20_01930: F0F1 ATP synthase subunit alpha [K02111; EC 7.1.2.2, 7.2.2.1]
* FGE20_01860: F0F1 ATP synthase subunit beta [K02112; EC 7.1.2.2, 7.2.2.1]
* atpH (FGE20_01935): ATP synthase F1 subunit delta [K02113]
* FGE20_01855: F0F1 ATP synthase subunit epsilon [K02114]
* atpG (FGE20_01925): ATP synthase F1 subunit gamma [K02115]
* nagB (FGE20_05270): glucosamine-6-phosphate deaminase [K02564; EC 3.5.99.6]
* FGE20_04660: PASTA domain-containing protein [K03587; EC 3.4.16.4]
* mtgA (FGE20_08900): monofunctional biosynthetic peptidoglycan transglycosylase [K03814; EC 2.4.99.28]
* FGE20_10455: NAD(P)/FAD-dependent oxidoreductase [K03885; EC 1.6.5.9]
* FGE20_04875: peptidoglycan glycosyltransferase [K05366; EC 2.4.99.28, 3.4.16.4]
* FGE20_04545: peptidoglycan glycosyltransferase [K05515; EC 3.4.16.4]
* dacB (FGE20_00055): D-alanyl-D-alanine carboxypeptidase/D-alanyl-D-alanine-endopeptidase [K07259; EC 3.4.16.4, 3.4.21.-]
* dacB (FGE20_00390): D-alanyl-D-alanine carboxypeptidase/D-alanyl-D-alanine-endopeptidase [K07259; EC 3.4.16.4, 3.4.21.-]
* FGE20_00740: c-type cytochrome [K08738]
* ccoN (FGE20_05580): cytochrome-c oxidase, cbb3-type subunit I [K15862; EC 7.1.1.9]
* ccoN (FGE20_08070): cytochrome-c oxidase, cbb3-type subunit I [K15862; EC 7.1.1.9]

[Modules complete in this genome]
* Valine/isoleucine biosynthesis, pyruvate => valine / 2-oxobutanoate => isoleucine (M00019)
* Cysteine biosynthesis, serine => cysteine (M00021)
* Tryptophan biosynthesis, chorismate => tryptophan (M00023)
* C10-C20 isoprenoid biosynthesis, bacteria (M00364)
* Histidine biosynthesis, PRPP => histidine (M00026)
* Methionine degradation (M00035)
* De novo purine biosynthesis, PRPP + glutamine => IMP (M00048)
* Adenine ribonucleotide biosynthesis, IMP => ADP,ATP (M00049)
* Guanine ribonucleotide biosynthesis, IMP => GDP,GTP (M00050)
* Pyrimidine ribonucleotide biosynthesis, UMP => UDP/UTP,CDP/CTP (M00052)
* Deoxyribonucleotide biosynthesis, ADP/GDP/CDP/UDP => dATP/dGTP/dCTP/dUTP (M00053)
* beta-Oxidation, acyl-CoA synthesis (M00086)
* CMP-KDO biosynthesis, ribulose-5P => CMP-KDO (M00063)
* Histidine degradation, histidine => N-formiminoglutamate => glutamate (M00045)
* Citrate cycle, first carbon oxidation, oxaloacetate => 2-oxoglutarate (M00010)
* Citrate cycle, second carbon oxidation, 2-oxoglutarate => oxaloacetate (M00011)
* Glyoxylate cycle (M00012)
* Glycolysis, core module involving three-carbon compounds (M00002)
* Gluconeogenesis, oxaloacetate => fructose-6P (M00003)
* PRPP biosynthesis, ribose-5P => PRPP (M00005)
* Glycolysis (Embden-Meyerhof pathway), glucose => pyruvate (M00001)
* NAD biosynthesis, aspartate => quinolinate => NAD (M00115)
* Pentose phosphate pathway, non-oxidative phase, fructose-6P => ribose-5P (M00007)
* Citrate cycle (TCA cycle, Krebs cycle) (M00009)
* Threonine biosynthesis, aspartate => homoserine => threonine (M00018)
* Coenzyme A biosynthesis, pantothenate => CoA (M00120)
* Lycopene biosynthesis, geranylgeranyl-PP => lycopene (M00097)
* Glycine cleavage system (M00621)
* Galactose degradation, Leloir pathway, galactose => alpha-D-glucose-1P (M00632)
* UDP-Gal biosynthesis, Gal => UDP-Gal (M00554)
* Isoleucine biosynthesis, threonine => 2-oxobutanoate => isoleucine (M00570)
* F-type ATPase, prokaryotes and chloroplasts (M00157)
* Leucine biosynthesis, 2-oxoisovalerate => 2-oxoisocaproate (M00432)
* Fatty acid biosynthesis, initiation (M00082)
* Fatty acid biosynthesis, elongation (M00083)
* CAM (Crassulacean acid metabolism), dark (M00168)
* Pyruvate oxidation, pyruvate => acetyl-CoA (M00307)
* Phosphatidylethanolamine (PE) biosynthesis, PA => PS => PE (M00093)
* dTDP-L-Rha biosynthesis, Glc-1P => dTDP-L-Rha (M00793)
* Lipoic acid biosynthesis, plants and bacteria, octanoyl-ACP => dihydrolipoyl-E2/H (M00881)
* Proline degradation, proline => glutamate (M00970)
* UDP-GlcA/GalA biosynthesis, UDP-Glc => UDP-GlcA => UDP-GalA (M00999)
* GDP-Man biosynthesis, Fru-6P => GDP-Man (M01000)

[Related pathways]
* Glycolysis / Gluconeogenesis; Citrate cycle (TCA cycle); Pentose phosphate pathway; Pentose and glucuronate interconversions; Fructose and mannose metabolism; Galactose metabolism; Ascorbate and aldarate metabolism; Fatty acid biosynthesis; Fatty acid elongation; Fatty acid degradation; Ubiquinone and other terpenoid-quinone biosynthesis; Oxidative phosphorylation; Arginine biosynthesis; Purine metabolism; Pyrimidine metabolism; Alanine, aspartate and glutamate metabolism; Glycine, serine and threonine metabolism; Monobactam biosynthesis; Cysteine and methionine metabolism; Valine, leucine and isoleucine degradation; Valine, leucine and isoleucine biosynthesis; Lysine biosynthesis; Lysine degradation; Arginine and proline metabolism; Histidine metabolism; Tyrosine metabolism; Phenylalanine metabolism; Benzoate degradation; Tryptophan metabolism; Phenylalanine, tyrosine and tryptophan biosynthesis; Novobiocin biosynthesis; beta-Alanine metabolism; Taurine and hypotaurine metabolism; Selenocompound metabolism; Cyanoamino acid metabolism; D-Amino acid metabolism; Glutathione metabolism; Starch and sucrose metabolism; Other glycan degradation; Amino sugar and nucleotide sugar metabolism; Streptomycin biosynthesis; Polyketide sugar unit biosynthesis; Acarbose and validamycin biosynthesis; Lipopolysaccharide biosynthesis; O-Antigen nucleotide sugar biosynthesis; O-Antigen repeat unit biosynthesis; Exopolysaccharide biosynthesis; Peptidoglycan biosynthesis; Teichoic acid biosynthesis; Glycerolipid metabolism; Inositol phosphate metabolism; Glycerophospholipid metabolism; alpha-Linolenic acid metabolism; Sphingolipid metabolism; Pyruvate metabolism; Glyoxylate and dicarboxylate metabolism; Propanoate metabolism; Styrene degradation; Butanoate metabolism; C5-Branched dibasic acid metabolism; One carbon pool by folate; Methane metabolism; Carbon fixation by Calvin cycle; Other carbon fixation pathways; Thiamine metabolism; Riboflavin metabolism; Vitamin B6 metabolism; Nicotinate and nicotinamide metabolism; Pantothenate and CoA biosynthesis; Biotin metabolism; Lipoic acid metabolism; Folate biosynthesis; Porphyrin metabolism; Terpenoid backbone biosynthesis; Carotenoid biosynthesis; Pinene, camphor and geraniol degradation; Nitrogen metabolism; Sulfur metabolism; Biosynthesis of unsaturated fatty acids
